Path2Models BMID000000141294: Pentose and glucuronate interconversions
Organism: Bifidobacterium animalis subsp. lactis (strain DSM 10140 / JCM 10602 / LMG 18314)
7 reactions and 7 genes.
The model assigns no subsystems; reactions are grouped by the KEGG pathway of their KEGG reaction, so a group may be only a fragment of its pathway. Arrows are two-way because the pipeline did not curate directions.

- D-xylulose 5-phosphate(2-) <-> D-ribulose 5-phosphate(2-) in the intracellular. D-Ribulose-5-phosphate 3-epimerase (EC 5.1.3.1), encoded by rpe [Balat_0791].
- L-arabinopyranose <-> L-Ribulose in the intracellular. L-Arabinose aldose-ketose-isomerase (EC 5.3.1.4), encoded by araA [Balat_0068].
- D-xylulose 5-phosphate(2-) <-> L-ribulose 5-phosphate(2-) in the intracellular. L-ribulose-5-phosphate 4-epimerase (EC 5.1.3.4), encoded by BALAT_RS00330 [Balat_0067].
- H(+) + D-xylulose 5-phosphate(2-) + ADP <-> ATP + D-Xylulose in the intracellular. ATP:D-xylulose 5-phosphotransferase (EC 2.7.1.17), encoded by BALAT_RS02595 [Balat_0521].
- D-xylose <-> D-Xylulose in the intracellular. D-xylose aldose-ketose-isomerase (EC 5.3.1.5), encoded by xylA [Balat_0511].
- H(+) + diphosphate(3-) + UDP-D-glucose(2-) <-> H(+) + UTP (3-) + alpha-D-glucose 1-phosphate(2-) in the intracellular. UTP:alpha-D-glucose-1-phosphate uridylyltransferase (EC 2.7.7.9), encoded by BALAT_RS03985 [Balat_0808].
- H2O + UDP-D-glucose(2-) + 2 NAD(+) <-> 3 H(+) + 2 NADH(2-) + UDP-alpha-D-glucuronate(3-) in the intracellular. UDP-glucose:NAD+ 6-oxidoreductase (EC 1.1.1.22), encoded by BALAT_RS06870 [Balat_1388].

Genes: rpe, araA, BALAT_RS00330, BALAT_RS02595, xylA, BALAT_RS03985, BALAT_RS06870